# Base excision repair - Rickettsia rickettsii R
KEGG pathway rrr03410
Organism: Rickettsia rickettsii R (Prokaryotes > Bacteria > Alphaproteobacteria > Rickettsia)
Projected from a reference pathway through KEGG orthologs, so not all of it need apply to this organism.
Class: Genetic Information Processing > Replication and repair

[Genes]
- RRR_05910: endonuclease IV [K10773; EC 3.2.2.-, 4.2.99.18]
- RRR_02570: 3-methyladenine DNA glycosylase [K03652; EC 3.2.2.21]
- RRR_05385: 5-hydroxymethyluracil DNA glycosylase [K10563; EC 3.2.2.23, 4.2.99.18]
- RRR_06720: DNA polymerase [K21929; EC 3.2.2.27]
- RRR_01900: exodeoxyribonuclease III [K01142; EC 3.1.11.2]
- RRR_05325: exodeoxyribonuclease III [K01142; EC 3.1.11.2]
- RRR_03700: recombination protein RecJ [K07462; EC 3.1.-.-]
- RRR_05700: NAD-dependent DNA ligase LigA [K01972; EC 6.5.1.2]
